Aphid Buchnera Hamiltonella multi-compartment model (na423/Aphid_symbiosis): Vitamin B3 (niacin) biosynthesis
Organism: an organism or community that the file does not name
22 reactions and 16 genes.

1. APBCBUC_NAMNPP, EC 6.3.4.21
   ATP + H2O + Nicotinate + 5-Phospho-alpha-D-ribose 1-diphosphate -> ADP + Nicotinate D-ribonucleotide + Phosphate + Diphosphate  (buchnera)
   Genes: BU361

2. APBCBUC_NNATr, EC 2.7.7.18
   ATP + H+ + Nicotinate D-ribonucleotide <-> Deamino-NAD+ + Diphosphate  (buchnera)
   Genes: BU446

3. APBCBUC_NADS1, EC 6.3.1.5
   ATP + Deamino-NAD+ + Ammonium -> AMP + H+ + Nicotinamide adenine dinucleotide + Diphosphate  (buchnera)
   Genes: BU174

4. APBCBUC_NADK, EC 2.7.1.23
   ATP + Nicotinamide adenine dinucleotide -> ADP + H+ + Nicotinamide adenine dinucleotide phosphate  (buchnera)
   Genes: BU185

5. APBCBUC_NMNAT, EC 2.7.7.18
   ATP + H+ + Nicotinamide D-ribonucleotide -> Nicotinamide adenine dinucleotide + Diphosphate  (buchnera)
   Genes: BU446

6. APBCAPI_NARP, EC 3.1.3.5
   H2O + Nicotinamide D-ribonucleotide -> Phosphate + N-Ribosylnicotinamide  (aphid)
   Genes: ACYPI002452

7. APBCAPI_NCTPPRT, EC 6.3.4.21
   ATP + H2O + Nicotinate + 5-Phospho-alpha-D-ribose 1-diphosphate <-> ADP + Nicotinate D-ribonucleotide + Phosphate + Diphosphate  (aphid)
   Genes: ACYPI004201

8. APBCAPI_NRPH, EC 3.1.3.5
   H2O + Nicotinate D-ribonucleotide -> Nicotinate D-ribonucleoside + Phosphate  (aphid)
   Genes: ACYPI002452

9. APBCAPI_ANNA, EC 2.7.7.1, 2.7.7.18
   ATP + H+ + Nicotinate D-ribonucleotide <-> Deamino-NAD+ + Diphosphate  (aphid)
   Genes: ACYPI009592

10. APBCAPI_DNGAL, EC 6.3.5.1
   ATP + Deamino-NAD+ + L-Glutamine + H2O -> AMP + L-Glutamate + H+ + Nicotinamide adenine dinucleotide + Diphosphate  (aphid)
   Genes: ACYPI005537

11. APBCAPI_NNOR, EC 1.6.1.2
   Nicotinamide adenine dinucleotide + Nicotinamide adenine dinucleotide phosphate - reduced -> Nicotinamide adenine dinucleotide - reduced + Nicotinamide adenine dinucleotide phosphate  (aphid)
   Genes: ACYPI003186

12. APBCAPI_NMNAT, EC 2.7.7.1, 2.7.7.18
   ATP + H+ + Nicotinamide D-ribonucleotide <-> Nicotinamide adenine dinucleotide + Diphosphate  (aphid)
   Genes: ACYPI009592

13. APBCAPI_NADK, EC 2.7.1.23
   ATP + Nicotinamide adenine dinucleotide -> ADP + H+ + Nicotinamide adenine dinucleotide phosphate  (aphid)
   Genes: ACYPI006649

14. HAMIHAM_ASPO6, EC 1.4.3.16
   L-Aspartate + O2 -> Hydrogen peroxide + H+ + Iminoaspartate  (hamiltonella)
   Genes: PROKKA_00062

15. HAMIHAM_QULNS, EC 2.5.1.72
   Dihydroxyacetone phosphate + Iminoaspartate -> 2 H2O + Phosphate + Quinolinate  (hamiltonella)
   Genes: PROKKA_01347

16. HAMIHAM_NNDPR, EC 2.4.2.19
   2 H+ + 5-Phospho-alpha-D-ribose 1-diphosphate + Quinolinate -> CO2 + Nicotinate D-ribonucleotide + Diphosphate  (hamiltonella)

17. HAMIHAM_NNATr, EC 2.7.7.18
   ATP + H+ + Nicotinate D-ribonucleotide <-> Deamino-NAD+ + Diphosphate  (hamiltonella)
   Genes: PROKKA_01310

18. HAMIHAM_NADS1, EC 6.3.1.5
   ATP + Deamino-NAD+ + Ammonium -> AMP + H+ + Nicotinamide adenine dinucleotide + Diphosphate  (hamiltonella)
   Genes: PROKKA_00791

19. HAMIHAM_ASPO5
   L-Aspartate + Fumarate -> H+ + Iminoaspartate + Succinate  (hamiltonella)
   Genes: PROKKA_00062

20. HAMIHAM_NADK, EC 2.7.1.23
   ATP + Nicotinamide adenine dinucleotide -> ADP + H+ + Nicotinamide adenine dinucleotide phosphate  (hamiltonella)
   Genes: PROKKA_01411

21. HAMIHAM_NMNPH, EC 2.7.1.22
   ATP + N-Ribosylnicotinamide -> ADP + H+ + Nicotinamide D-ribonucleotide  (hamiltonella)
   Genes: PROKKA_00134

22. HAMIHAM_NMNAT, EC 2.7.7.18
   ATP + H+ + Nicotinamide D-ribonucleotide -> Nicotinamide adenine dinucleotide + Diphosphate  (hamiltonella)
   Genes: PROKKA_01310

Genes: BU361, BU174, BU185, BU446, ACYPI002452, ACYPI004201, ACYPI009592, ACYPI005537, ACYPI003186, ACYPI006649, PROKKA_00062, PROKKA_01347, PROKKA_01310, PROKKA_00791, PROKKA_01411, PROKKA_00134